Vitamin B2 metabolism in Clostridium botulinum F str. 230613
Subsystem of AGORA 1.03 Clostridium botulinum F str. 230613, a genome-scale metabolic model of Clostridium botulinum F str. 230613. It holds 13 reactions and 12 genes.

1. 3,4-Dihydroxy-2-butanone-4-phosphate synthase (DB4PS), EC 4.1.99.12
   D-ribulose 5-phosphate(2-) -> 3,4-dihydroxy-2-butanone 4-phosphate + Formate + H+  (cytosol)
   Genes: 758678.3.peg.3027 or 758678.3.peg.3091

2. riboflavin synthase (RBFSa), EC 2.5.1.78, 2.5.1.9
   4-(1-D-Ribitylamino)-5-aminouracil + 3,4-dihydroxy-2-butanone 4-phosphate -> 6,7-Dimethyl-8-(1-D-ribityl)lumazine + 2 H2O + phosphate  (cytosol)
   Genes: 758678.3.peg.3026

3. riboflavin synthase (RBFSb), EC 2.5.1.9
   2 6,7-Dimethyl-8-(1-D-ribityl)lumazine -> 4-(1-D-Ribitylamino)-5-aminouracil + Riboflavin  (cytosol)
   Genes: 758678.3.peg.3028

4. flavin reductase (NAD) (FLVRx), EC 1.5.1.36, 1.5.1.41
   H+ + NADH + Riboflavin -> NAD+ + Reduced riboflavin  (cytosol)
   Genes: g.3249.peg.433

5. Riboflavin Kinase (RBFK), EC 2.7.1.26
   ATP + Riboflavin -> ADP + FMN + H+  (cytosol)
   Genes: 758678.3.peg.2536

6. FMN Adenylyltransferase (FMNAT), EC 2.7.7.2
   ATP + FMN + H+ -> FAD + Diphosphate  (cytosol)
   Genes: 758678.3.peg.2536

7. GTP cyclohydrolase II (GTPCII)
   GTP + 3 H2O -> 2,5-Diamino-6-hydroxy-4-(5-phosphoribosylamino)-pyrimidine + Formate + 2 H+ + Diphosphate  (cytosol)
   Genes: g.3249.peg.2079

8. diaminohydroxyphosphoribosylaminopyrimidine deaminase (DHPPDA)
   2,5-Diamino-6-hydroxy-4-(5-phosphoribosylamino)-pyrimidine + H2O + H+ -> 5-Amino-6-(5-phosphoribosylamino)uracil + Ammonium  (cytosol)
   Genes: (g.3249.peg.2836) and (g.3249.peg.2836)

9. 5-amino-6-(5-phosphoribosylamino)uracil reductase (APRAUR), EC 1.1.1.193
   5-Amino-6-(5-phosphoribosylamino)uracil + H+ + NADPH -> 5-Amino-6-(5-phosphoribitylamino)uracil + NADP+  (cytosol)
   Genes: 758678.3.peg.3029

10. pyrimidine phosphatase (PMDPHT), EC 3.1.3.-, 3.1.3.104
   5-Amino-6-(5-phosphoribitylamino)uracil + H2O -> 4-(1-D-Ribitylamino)-5-aminouracil + phosphate  (cytosol)

11. GTP cyclohydrolase II (25drapp) (GTPCII2), EC 3.5.4.25
   GTP + 3 H2O -> 2,5-Diamino-6-(ribosylamino)-4-(3H)-pyrimidinone 5-phosphate + Formate + 2 H+ + Diphosphate  (cytosol)
   Genes: 758678.3.peg.3027

12. diaminohydroxyphosphoribosylaminopryrimidine deaminase (25drapp) (DHPPDA2), EC 3.5.4.26
   2,5-Diamino-6-(ribosylamino)-4-(3H)-pyrimidinone 5-phosphate + H2O + H+ -> 5-Amino-6-(5-phosphoribosylamino)uracil + Ammonium  (cytosol)
   Genes: 758678.3.peg.3029

13. GTP diphosphokinase (GTPDPK), EC 2.7.6.5
   ATP + GTP -> AMP + Guanosine 3-diphosphate 5-triphosphate + H+  (cytosol)
   Genes: ((g.3249.peg.2510)) or ((g.3249.peg.970 or g.3249.peg.249))

Genes: 758678.3.peg.3029, 758678.3.peg.3027, 758678.3.peg.3091, g.3249.peg.2836, g.3249.peg.433, 758678.3.peg.2536, g.3249.peg.2079, g.3249.peg.2510, g.3249.peg.970, g.3249.peg.249, 758678.3.peg.3026, 758678.3.peg.3028